2-Oxocarboxylic acid metabolism - Azospirillum brasilense Sp 7
KEGG pathway abf01210
Organism: Azospirillum brasilense Sp 7 (Prokaryotes > Bacteria > Alphaproteobacteria > Azospirillum)
Derived from the reference map by orthology, which does not show that the pathway is active here.
Class: Pathway map

[Valine/isoleucine biosynthesis, pyruvate => valine / 2-oxobutanoate => isoleucine (module M00019, complete in this genome)]
Step 1: Pyruvate => (S)-2-Acetolactate. (S)-2-Acetolactate + CO2 <=> 2 Pyruvate (R00226, EC 2.2.1.6). Catalysed by acetolactate synthase I/II/III large subunit: AMK58_05510, AMK58_21915, AMK58_25575; acetolactate synthase I/III small subunit: AMK58_05515.
Step 2: (S)-2-Acetolactate <=> 3-Hydroxy-3-methyl-2-oxobutanoic acid (R05071, EC 1.1.1.86). Catalysed by ketol-acid reductoisomerase: AMK58_05520.
Step 3: 3-Hydroxy-3-methyl-2-oxobutanoic acid => (R)-2,3-Dihydroxy-3-methylbutanoate. (R)-2,3-Dihydroxy-3-methylbutanoate + NADP+ <=> 3-Hydroxy-3-methyl-2-oxobutanoic acid + NADPH + H+ (R04440, EC 1.1.1.86). Catalysed by ketol-acid reductoisomerase: AMK58_05520.
* Alternative to steps 2-3: (S)-2-Acetolactate => (R)-2,3-Dihydroxy-3-methylbutanoate. (R)-2,3-Dihydroxy-3-methylbutanoate + NADP+ <=> (S)-2-Acetolactate + NADPH + H+ (R04439, EC 1.1.1.86). Catalysed by ketol-acid reductoisomerase: AMK58_05520.
Step 4: (R)-2,3-Dihydroxy-3-methylbutanoate => 3-Methyl-2-oxobutanoic acid. (R)-2,3-Dihydroxy-3-methylbutanoate <=> 3-Methyl-2-oxobutanoic acid + H2O (R04441, EC 4.2.1.9). Catalysed by dihydroxy-acid dehydratase: AMK58_17020.
Step 5: 3-Methyl-2-oxobutanoic acid <=> L-Valine. L-Valine + 2-Oxoglutarate <=> 3-Methyl-2-oxobutanoic acid + L-Glutamate (R01214, EC 2.6.1.42). Catalysed by branched-chain amino acid aminotransferase: AMK58_02695, AMK58_15815, AMK58_24440.
Step 6: New starting compound: 2-Oxobutanoate => (S)-2-Aceto-2-hydroxybutanoate. Pyruvate + 2-Oxobutanoate <=> (S)-2-Aceto-2-hydroxybutanoate + CO2 (R08648, EC 2.2.1.6). Catalysed by acetolactate synthase I/II/III large subunit: AMK58_05510, AMK58_21915, AMK58_25575; acetolactate synthase I/III small subunit: AMK58_05515.
Step 7: (S)-2-Aceto-2-hydroxybutanoate <=> (R)-3-Hydroxy-3-methyl-2-oxopentanoate (R05069, EC 1.1.1.86). Catalysed by ketol-acid reductoisomerase: AMK58_05520.
Step 8: (R)-3-Hydroxy-3-methyl-2-oxopentanoate => (R)-2,3-Dihydroxy-3-methylpentanoate. (R)-2,3-Dihydroxy-3-methylpentanoate + NADP+ <=> (R)-3-Hydroxy-3-methyl-2-oxopentanoate + NADPH + H+ (R05068, EC 1.1.1.86). Catalysed by ketol-acid reductoisomerase: AMK58_05520.
Step 9: (R)-2,3-Dihydroxy-3-methylpentanoate => (S)-3-Methyl-2-oxopentanoic acid. (R)-2,3-Dihydroxy-3-methylpentanoate <=> (S)-3-Methyl-2-oxopentanoic acid + H2O (R05070, EC 4.2.1.9). Catalysed by dihydroxy-acid dehydratase: AMK58_17020.
Step 10: (S)-3-Methyl-2-oxopentanoic acid <=> L-Isoleucine. L-Isoleucine + 2-Oxoglutarate <=> (S)-3-Methyl-2-oxopentanoic acid + L-Glutamate (R02199, EC 2.6.1.42). Catalysed by branched-chain amino acid aminotransferase: AMK58_02695, AMK58_15815, AMK58_24440.

[Citrate cycle, first carbon oxidation, oxaloacetate => 2-oxoglutarate (module M00010, complete in this genome)]
Step 1: Oxaloacetate + Acetyl-CoA => Citrate. Citrate + CoA <=> Acetyl-CoA + H2O + Oxaloacetate (R00351, EC 2.3.3.1). Catalysed by citrate synthase: gltA (AMK58_06350), gltA (AMK58_23665).
Step 2: Citrate => Isocitrate. Citrate <=> cis-Aconitate + H2O (R01325, EC 4.2.1.3). Catalysed by aconitate hydratase: AMK58_12720; aconitate hydratase 2 / 2-methylisocitrate dehydratase: AMK58_19825. Then: Isocitrate <=> cis-Aconitate + H2O (R01900, EC 4.2.1.3). Catalysed by aconitate hydratase: AMK58_12720; aconitate hydratase 2 / 2-methylisocitrate dehydratase: AMK58_19825. Alternatively: Citrate <=> Isocitrate (R01324, EC 4.2.1.3). Catalysed by aconitate hydratase: AMK58_12720; aconitate hydratase 2 / 2-methylisocitrate dehydratase: AMK58_19825.
Step 3: Isocitrate => 2-Oxoglutarate. Isocitrate + NADP+ <=> Oxalosuccinate + NADPH + H+ (R01899, EC 1.1.1.42). Catalysed by isocitrate dehydrogenase: AMK58_09920, AMK58_09950. Then: Oxalosuccinate <=> 2-Oxoglutarate + CO2 (R00268, EC 1.1.1.42). Catalysed by isocitrate dehydrogenase: AMK58_09920, AMK58_09950. Alternatively: Isocitrate + NADP+ <=> 2-Oxoglutarate + CO2 + NADPH + H+ (R00267, EC 1.1.1.42). Catalysed by isocitrate dehydrogenase: AMK58_09920, AMK58_09950.

[Ornithine biosynthesis, glutamate => ornithine (module M00028, complete in this genome)]
Step 1: L-Glutamate => N-Acetyl-L-glutamate. Acetyl-CoA + L-Glutamate <=> CoA + N-Acetyl-L-glutamate (R00259, EC 2.3.1.1). Catalysed by glutamate N-acetyltransferase / amino-acid N-acetyltransferase: AMK58_12855.
Step 2: N-Acetyl-L-glutamate => N-Acetyl-L-glutamate 5-phosphate. ATP + N-Acetyl-L-glutamate <=> ADP + N-Acetyl-L-glutamate 5-phosphate (R02649, EC 2.7.2.8). Catalysed by acetylglutamate kinase: AMK58_12445.
Step 3: N-Acetyl-L-glutamate 5-phosphate => N-Acetyl-L-glutamate 5-semialdehyde. N-Acetyl-L-glutamate 5-semialdehyde + Orthophosphate + NADP+ <=> N-Acetyl-L-glutamate 5-phosphate + NADPH + H+ (R03443, EC 1.2.1.38). Catalysed by N-acetyl-gamma-glutamyl-phosphate reductase: argC (AMK58_06725).
Step 4: N-Acetyl-L-glutamate 5-semialdehyde => N-Acetylornithine. N-Acetylornithine + 2-Oxoglutarate <=> N-Acetyl-L-glutamate 5-semialdehyde + L-Glutamate (R02283, EC 2.6.1.11). Catalysed by acetylornithine/N-succinyldiaminopimelate aminotransferase: AMK58_20915.
Step 5: N-Acetylornithine => L-Ornithine. N-Acetylornithine + H2O <=> Acetate + L-Ornithine (R00669, EC 3.5.1.16). Catalysed by acetylornithine deacetylase: AMK58_21955, AMK58_23505, AMK58_23585, AMK58_27190. Alternatively: N-Acetylornithine + L-Glutamate <=> L-Ornithine + N-Acetyl-L-glutamate (R02282, EC 2.3.1.35). Catalysed by glutamate N-acetyltransferase / amino-acid N-acetyltransferase: AMK58_12855.

[Leucine biosynthesis, 2-oxoisovalerate => 2-oxoisocaproate (module M00432, complete in this genome)]
Step 1: 3-Methyl-2-oxobutanoic acid + Acetyl-CoA => alpha-Isopropylmalate. alpha-Isopropylmalate + CoA <=> Acetyl-CoA + 3-Methyl-2-oxobutanoic acid + H2O (R01213, EC 2.3.3.13). Catalysed by 2-isopropylmalate synthase: AMK58_04090, AMK58_11505.
Step 2: alpha-Isopropylmalate => (2R,3S)-3-Isopropylmalate. alpha-Isopropylmalate <=> 2-Isopropylmaleate + H2O (R03968, EC 4.2.1.33). Catalysed by 3-isopropylmalate/(R)-2-methylmalate dehydratase large subunit: AMK58_12200, AMK58_16750; 3-isopropylmalate/(R)-2-methylmalate dehydratase small subunit: AMK58_02500, AMK58_16755. Then: (2R,3S)-3-Isopropylmalate <=> 2-Isopropylmaleate + H2O (R04001, EC 4.2.1.33). Catalysed by 3-isopropylmalate/(R)-2-methylmalate dehydratase large subunit: AMK58_12200, AMK58_16750; 3-isopropylmalate/(R)-2-methylmalate dehydratase small subunit: AMK58_02500, AMK58_16755.
Step 3: (2R,3S)-3-Isopropylmalate => 4-Methyl-2-oxopentanoate. (2R,3S)-3-Isopropylmalate + NAD+ <=> (2S)-2-Isopropyl-3-oxosuccinate + NADH + H+ (R04426, EC 1.1.1.85). Catalysed by 3-isopropylmalate dehydrogenase: AMK58_02505. Then: 4-Methyl-2-oxopentanoate + CO2 <=> (2S)-2-Isopropyl-3-oxosuccinate (R01652). Non-enzymatic.

[Isoleucine biosynthesis, pyruvate => 2-oxobutanoate (module M00535, partly present)]
Step 1: Pyruvate => (R)-2-Methylmalate. Reaction R07399. No gene is listed for this step.
Step 2: (R)-2-Methylmalate => 2-Methylmaleate. (R)-2-Methylmalate <=> 2-Methylmaleate + H2O (R03896, EC 4.2.1.35). Catalysed by 3-isopropylmalate/(R)-2-methylmalate dehydratase large subunit: AMK58_12200, AMK58_16750; 3-isopropylmalate/(R)-2-methylmalate dehydratase small subunit: AMK58_02500, AMK58_16755.
Step 3: 2-Methylmaleate => D-erythro-3-Methylmalate. 2-Methylmaleate + H2O <=> D-erythro-3-Methylmalate (R03898, EC 4.2.1.35). Catalysed by 3-isopropylmalate/(R)-2-methylmalate dehydratase large subunit: AMK58_12200, AMK58_16750; 3-isopropylmalate/(R)-2-methylmalate dehydratase small subunit: AMK58_02500, AMK58_16755.
Step 4: D-erythro-3-Methylmalate => 2-Oxobutanoate. 2-Oxobutanoate + CO2 + NADH + H+ <=> D-erythro-3-Methylmalate + NAD+ (R00994, EC 1.1.1.85). Catalysed by 3-isopropylmalate dehydrogenase: AMK58_02505.

[Further reactions]
* L-Aspartate => 4-Phospho-L-aspartate. ATP + L-Aspartate <=> ADP + 4-Phospho-L-aspartate (R00480, EC 2.7.2.4). Catalysed by aspartate kinase: AMK58_21045.
* 4-Phospho-L-aspartate => L-Aspartate 4-semialdehyde. L-Aspartate 4-semialdehyde + Orthophosphate + NADP+ <=> 4-Phospho-L-aspartate + NADPH + H+ (R02291, EC 1.2.1.11). Catalysed by aspartate-semialdehyde dehydrogenase: AMK58_02660, AMK58_17295.
* Links 2-Oxoglutarate + L-Phenylalanine and L-Glutamate + Phenylpyruvate. L-Phenylalanine + 2-Oxoglutarate <=> Phenylpyruvate + L-Glutamate (R00694, EC 2.6.1.1). Catalysed by aspartate aminotransferase: AMK58_03290.
* Links 2-Oxoglutarate + L-Tyrosine and L-Glutamate + 3-(4-Hydroxyphenyl)pyruvate. L-Tyrosine + 2-Oxoglutarate <=> 3-(4-Hydroxyphenyl)pyruvate + L-Glutamate (R00734, EC 2.6.1.1). Catalysed by aspartate aminotransferase: AMK58_03290.
* 2-Oxoglutarate => Succinyl-CoA. 2 Reduced ferredoxin + Succinyl-CoA + CO2 + 2 H+ <=> 2 Oxidized ferredoxin + 2-Oxoglutarate + CoA (R01197, EC 1.2.7.11, 1.2.7.3). Catalysed by 2-oxoglutarate/2-oxoacid ferredoxin oxidoreductase subunit alpha: AMK58_13260; 2-oxoglutarate/2-oxoacid ferredoxin oxidoreductase subunit beta: AMK58_13265.
* 2-Oxoglutarate => Succinyl-CoA. 2-Oxoglutarate + CoA + NAD+ <=> Succinyl-CoA + CO2 + NADH + H+ (R08549, EC 1.2.1.105). Catalysed by 2-oxoglutarate dehydrogenase E1 component: sucA (AMK58_02560), AMK58_26080; dihydrolipoyl dehydrogenase: AMK58_11795, AMK58_17640; 2-oxoglutarate dehydrogenase E2 component (dihydrolipoamide succinyltransferase): AMK58_02555.
* 2-Oxoadipate => Glutaryl-CoA. 2-Oxoadipate + CoA + NAD+ <=> Glutaryl-CoA + CO2 + NADH + H+ (R01933, EC 1.2.1.-). Catalysed by dihydrolipoyl dehydrogenase: AMK58_11795, AMK58_17640; 2-oxoglutarate dehydrogenase E2 component (dihydrolipoamide succinyltransferase): AMK58_02555.
* Pyruvate => Acetyl-CoA. Pyruvate + CoA + NAD+ <=> Acetyl-CoA + CO2 + NADH + H+ (R00209, EC 1.2.1.104). Catalysed by pyruvate dehydrogenase E1 component subunit alpha: AMK58_17655; pyruvate dehydrogenase E1 component subunit beta: AMK58_17650; pyruvate dehydrogenase E1 component: AMK58_24415; dihydrolipoyl dehydrogenase: AMK58_11795, AMK58_17640; pyruvate dehydrogenase E2 component (dihydrolipoyllysine-residue acetyltransferase): AMK58_15665, AMK58_17645.
* Pyruvate => Acetyl-CoA. 2 Reduced ferredoxin + Acetyl-CoA + CO2 + 2 H+ <=> 2 Oxidized ferredoxin + Pyruvate + CoA (R01196, EC 1.2.7.11). Catalysed by 2-oxoglutarate/2-oxoacid ferredoxin oxidoreductase subunit alpha: AMK58_13260; 2-oxoglutarate/2-oxoacid ferredoxin oxidoreductase subunit beta: AMK58_13265.
* 3-Methyl-2-oxobutanoic acid => 2-Methylpropanoyl-CoA. 3-Methyl-2-oxobutanoic acid + CoA + NAD+ <=> 2-Methylpropanoyl-CoA + CO2 + NADH + H+ (R01210, EC 1.2.1.25). Catalysed by dihydrolipoyl dehydrogenase: AMK58_11795, AMK58_17640.
* 2-Oxobutanoate <=> (S)-2-Aminobutanoate. (S)-2-Aminobutanoate + 2-Oxoglutarate <=> 2-Oxobutanoate + L-Glutamate (R10991, EC 2.6.1.42). Catalysed by branched-chain amino acid aminotransferase: AMK58_02695, AMK58_15815, AMK58_24440.
* (S)-3-Methyl-2-oxopentanoic acid => (S)-2-Methylbutanoyl-CoA. (S)-3-Methyl-2-oxopentanoic acid + CoA + NAD+ <=> (S)-2-Methylbutanoyl-CoA + CO2 + NADH + H+ (R03171, EC 1.2.1.25). Catalysed by dihydrolipoyl dehydrogenase: AMK58_11795, AMK58_17640.
* Oxaloacetate <=> L-Aspartate. L-Aspartate + 2-Oxoglutarate <=> Oxaloacetate + L-Glutamate (R00355, EC 2.6.1.1). Catalysed by aspartate aminotransferase: AMK58_03290.
* alpha-Isopropylmalate => (2R,3S)-3-Isopropylmalate. (2R,3S)-3-Isopropylmalate <=> alpha-Isopropylmalate (R10170, EC 4.2.1.33). Catalysed by 3-isopropylmalate/(R)-2-methylmalate dehydratase large subunit: AMK58_12200, AMK58_16750; 3-isopropylmalate/(R)-2-methylmalate dehydratase small subunit: AMK58_02500, AMK58_16755.
* (2R,3S)-3-Isopropylmalate => 4-Methyl-2-oxopentanoate. (2R,3S)-3-Isopropylmalate + NAD+ <=> 4-Methyl-2-oxopentanoate + CO2 + NADH + H+ (R10052, EC 1.1.1.85). Catalysed by 3-isopropylmalate dehydrogenase: AMK58_02505.
* 4-Methyl-2-oxopentanoate <=> L-Leucine. L-Leucine + 2-Oxoglutarate <=> 4-Methyl-2-oxopentanoate + L-Glutamate (R01090, EC 2.6.1.42). Catalysed by branched-chain amino acid aminotransferase: AMK58_02695, AMK58_15815, AMK58_24440.
* 4-Methyl-2-oxopentanoate => 3-Methylbutanoyl-CoA. 4-Methyl-2-oxopentanoate + CoA + NAD+ <=> 3-Methylbutanoyl-CoA + CO2 + NADH + H+ (R01651, EC 1.2.1.25). Catalysed by dihydrolipoyl dehydrogenase: AMK58_11795, AMK58_17640.
* 2-(2'-Methylthio)ethylmalic acid <=> 3-(2'-Methylthio)ethylmalic acid (R08620, EC 4.2.1.170). Catalysed by 3-isopropylmalate/(R)-2-methylmalate dehydratase large subunit: AMK58_12200, AMK58_16750.
* Links 2-Oxo-5-methylthiopentanoic acid and Homomethionine. 2-Oxo-5-methylthiopentanoic acid + L-Amino acid <=> Homomethionine + 2-Oxo acid (R08622, EC 2.6.1.-). Catalysed by branched-chain amino acid aminotransferase: AMK58_02695, AMK58_15815, AMK58_24440.
* 2-(3'-Methylthio)propylmalic acid <=> 3-(3'-Methylthio)propylmalic acid (R08624, EC 4.2.1.170). Catalysed by 3-isopropylmalate/(R)-2-methylmalate dehydratase large subunit: AMK58_12200, AMK58_16750.
* Links 2-Oxo-6-methylthiohexanoic acid and Dihomomethionine. 2-Oxo-6-methylthiohexanoic acid + L-Amino acid <=> Dihomomethionine + 2-Oxo acid (R08626, EC 2.6.1.-). Catalysed by branched-chain amino acid aminotransferase: AMK58_02695, AMK58_15815, AMK58_24440.
* 2-(4'-Methylthio)butylmalic acid <=> 3-(4'-Methylthio)butylmalic acid (R08628, EC 4.2.1.170). Catalysed by 3-isopropylmalate/(R)-2-methylmalate dehydratase large subunit: AMK58_12200, AMK58_16750.
* 2-(5'-Methylthio)pentylmalic acid <=> 3-(5'-Methylthio)pentylmalic acid (R08634, EC 4.2.1.170). Catalysed by 3-isopropylmalate/(R)-2-methylmalate dehydratase large subunit: AMK58_12200, AMK58_16750.
* 2-(6'-Methylthio)hexylmalic acid <=> 3-(6'-Methylthio)hexylmalic acid (R08641, EC 4.2.1.170). Catalysed by 3-isopropylmalate/(R)-2-methylmalate dehydratase large subunit: AMK58_12200, AMK58_16750.
* 2-(7'-Methylthio)heptylmalic acid <=> 3-(7'-Methylthio)heptylmalic acid (R08645, EC 4.2.1.170). Catalysed by 3-isopropylmalate/(R)-2-methylmalate dehydratase large subunit: AMK58_12200, AMK58_16750.

[Modules complete in this genome]
* Valine/isoleucine biosynthesis, pyruvate => valine / 2-oxobutanoate => isoleucine (M00019)
* Ornithine biosynthesis, glutamate => ornithine (M00028)
* Citrate cycle, first carbon oxidation, oxaloacetate => 2-oxoglutarate (M00010)
* Citrate cycle, second carbon oxidation, 2-oxoglutarate => oxaloacetate (M00011)
* Leucine biosynthesis, 2-oxoisovalerate => 2-oxoisocaproate (M00432)
* Pyruvate oxidation, pyruvate => acetyl-CoA (M00307)
